Model Exported from COBRA Toolbox (emilpaulitz/PCM): MetaCyc:glycolysis IV
Organism: Arabidopsis thaliana
8 reactions and 30 genes.

1. 2-phospho-D-glycerate hydro-lyase (phosphoenolpyruvate-forming) (R00658), EC 4.2.1.11
   2-Phosphoglycerate <-> H2O, water + Phosphoenolpyruvate  (chloroplast)
   Genes: LOC110941945 or lcl_NC_035437.2_prot_XP_022039337.1_3569

2. D-glyceraldehyde 3-phosphate:NADP+ oxidoreductase (R01058), EC 1.2.1.9, 1.2.1.90
   H2O, water + NADP+ + Glyceraldehyde 3-phosphate -> NADPH + 2 H+, proton + 3-Phosphoglycerate  (chloroplast)
   Note: Imported from aragem model, gpr from Uniprot

3. ATP:D-fructose-6-phosphate 1-phosphotransferase (R00756), EC 2.7.1.11
   Adenosine 5-triphosphate + H+, proton + D-Fructose 6-phosphate -> Adenosine 5-diphosphate + Fructose 1,6-bisphosphate  (chloroplast)
   Genes: LOC110872796 or LOC110915118 or lcl_NC_035440.2_prot_XP_021977362.1_1738 or lcl_NC_035444.2_prot_XP_022015447.1_3247

4. ATP:3-phospho-D-glycerate 1-phosphotransferase (R01512), EC 2.7.2.3
   Adenosine 5-triphosphate + 3-Phosphoglycerate <-> Adenosine 5-diphosphate + 3-Phospho-D-glyceroyl phosphate  (chloroplast)
   Genes: LOC110899036 or lcl_NC_035437.2_prot_XP_022039613.1_3803 or lcl_NC_035443.2_prot_XP_021993422.1_1497 or lcl_NC_035445.2_prot_XP_022001591.1_2734

5. Pyr kinase (PyrK_h), EC 2.7.1.40
   Adenosine 5-diphosphate + Phosphoenolpyruvate + H+, proton -> Adenosine 5-triphosphate + Pyruvate  (chloroplast)
   Genes: (PKp3 [At1g32440] and (lcl_NC_035444.2_prot_XP_022016854.1_3075 or lcl_NC_035447.2_prot_XP_022010861.1_566)) or ((lcl_NC_035444.2_prot_XP_022016854.1_3075 or lcl_NC_035447.2_prot_XP_022010861.1_566) and PKP-BETA1 [At5g52920])

6. D-glyceraldehyde-3-phosphate:NAD+ oxidoreductase (phosphorylating) (R01061), EC 1.2.1.12, 1.2.1.59
   NAD+ + Orthophosphate + Glyceraldehyde 3-phosphate <-> NADH + H+, proton + 3-Phospho-D-glyceroyl phosphate  (chloroplast)
   Genes: lcl_NC_035443.2_prot_XP_021993427.1_1504 or lcl_NC_035443.2_prot_XP_021993428.1_1502

7. D-fructose-1,6-bisphosphate D-glyceraldehyde-3-phosphate-lyase (glycerone-phosphate-forming) (R01068), EC 4.1.2.13
   Fructose 1,6-bisphosphate <-> 4 H+, proton + Dihydroxyacetone phosphate + Glyceraldehyde 3-phosphate  (chloroplast)
   Genes: LOC110899468 or LOC110909022 or LOC110915139 or LOC110915413 or LOC110925553 or lcl_NC_035439.2_prot_XP_022002053.1_1527 or lcl_NC_035439.2_prot_XP_035831602.1_1528 or lcl_NC_035446.2_prot_XP_022009721.1_1928 or lcl_NC_035448.2_prot_XP_022015474.1_4802 or lcl_NC_035448.2_prot_XP_022015802.1_4944 or lcl_NC_035449.2_prot_XP_022025174.1_4341

8. D-glyceraldehyde-3-phosphate aldose-ketose-isomerase (R01015), EC 5.3.1.1
   Glyceraldehyde 3-phosphate <-> Dihydroxyacetone phosphate  (chloroplast)
   Genes: LOC110897469 or LOC110923331 or lcl_NC_035449.2_prot_XP_022023148.1_2431

Genes: LOC110941945, lcl_NC_035437.2_prot_XP_022039337.1_3569, LOC110872796, LOC110915118, lcl_NC_035440.2_prot_XP_021977362.1_1738, lcl_NC_035444.2_prot_XP_022015447.1_3247, LOC110897469, LOC110923331, lcl_NC_035449.2_prot_XP_022023148.1_2431, lcl_NC_035443.2_prot_XP_021993427.1_1504, lcl_NC_035443.2_prot_XP_021993428.1_1502, LOC110899468, LOC110909022, LOC110915139, LOC110915413, LOC110925553, lcl_NC_035439.2_prot_XP_022002053.1_1527, lcl_NC_035439.2_prot_XP_035831602.1_1528, lcl_NC_035446.2_prot_XP_022009721.1_1928, lcl_NC_035448.2_prot_XP_022015474.1_4802, lcl_NC_035448.2_prot_XP_022015802.1_4944, lcl_NC_035449.2_prot_XP_022025174.1_4341, LOC110899036, lcl_NC_035437.2_prot_XP_022039613.1_3803, lcl_NC_035443.2_prot_XP_021993422.1_1497, lcl_NC_035445.2_prot_XP_022001591.1_2734, PKp3, lcl_NC_035444.2_prot_XP_022016854.1_3075, lcl_NC_035447.2_prot_XP_022010861.1_566, PKP-BETA1